SRR9274822.asm1 (Gibbons-Lab/2021_microbiome_course_data): Amino Acid Metabolism
Organism: an organism or community that the file does not name
40 reactions and 24 genes.
The model file names no subsystems; reactions are grouped by the subsystem or pathway that their identifiers have in BiGG, VMH, KEGG or MetaCyc, so a group may be only a fragment of its pathway.

- (S)-2-Acetolactate => 2-Oxo-3-hydroxyisovalerate in the cytosol. 2-Acetolactate methylmutase, encoded by k141_38_58.
- (R)-2,3-Dihydroxy-3-methylbutanoate + NADP+ <=> 2-Oxo-3-hydroxyisovalerate + H+ + NADPH in the cytosol. (R)-2,3-Dihydroxy-3-methylbutanoate:NADP+ oxidoreductase, encoded by k141_38_58.
- 2 methylbutyraldehyde + H2O + NAD+ <=> 2 methyl butanoic acid + 2 H+ + NADH in the cytosol. 2 methylbutanal dehydrogenase acid forming, no gene assigned.
- (S)-2-Acetolactate + Thiamine diphosphate <=> Hydroxy ethyl Thiamin diphosphate + Pyruvate in the cytosol. Acetolactate synthase (EC 2.2.1.6), encoded by k141_58_11.
- O-Acetyl-L-serine + Reduced thioredoxin + Thiosulfate => Acetate + L-Cysteine + Sulfite + Oxidized thioredoxin + H+ in the cytosol. O3-Acetyl-L-serine acetate-lyase (adding hydrogen sulfide), encoded by k141_43_54.
- 2-Oxoglutarate + L-Cysteine => L-Glutamate + Mercaptopyruvate in the cytosol. Aspartate transaminase, encoded by k141_4_40.
- Ala L glu L + H2O <=> L-Alanine + L-Glutamate in the cytosol. Aminopeptidase, encoded by k141_56_152.
- L-Alanine + H2O + NAD+ => H+ + NADH + Ammonium + Pyruvate in the cytosol. L-alanine dehydrogenase (EC 1.4.1.1), encoded by k141_30_83. Rhea 18405, 18406; KEGG R00396; MetaNetX MNXR95687.
- Ala L asp L + H2O <=> L-Alanine + L-Aspartate in the cytosol. Aminopeptidase, encoded by k141_56_152.
- H2O + H+ + Met L ala L C8H16N2O3S <=> L-Alanine + L-Methionine in the cytosol. Aminopeptidase, encoded by k141_56_152.
- Gly asp L + H2O <=> L-Aspartate + Glycine in the cytosol. Aminopeptidase, encoded by k141_56_152.
- L-Aspartate + ATP + L-Citrulline => AMP + N(omega)-(L-Arginino)succinate + Diphosphate + H+ in the cytosol. Argininosuccinate synthase, reversible, encoded by k141_33_99.
- Gly asn L + H2O <=> L-Asparagine + Glycine in the cytosol. Aminopeptidase, encoded by k141_56_152.
- Gly glu L + H2O <=> L-Glutamate + Glycine in the cytosol. Aminopeptidase, encoded by k141_56_152.
- N2-Acetyl-L-ornithine + L-Glutamate <=> N-Acetyl-L-glutamate + Ornithine in the cytosol. Ornithine transacetylase (EC 2.3.1.35), encoded by k141_33_94. Rhea 15349, 15350; KEGG R02282; MetaNetX MNXR102221.
- Carbamoyl phosphate + Ornithine <=> L-Citrulline + H+ + Phosphate in the cytosol. Ornithine carbamoyltransferase, encoded by k141_33_97.
- Gly pro L C7H12N2O3 + H2O => Glycine + H+ + L-Proline in the cytosol. Aminopeptidase, encoded by k141_56_152.
- H2O + Proline-histidine-glutamine tripeptide => L-Glutamate + L-Histidine + L-Proline in the cytosol. Aminopeptidase, encoded by k141_56_152.
- H2O + Serine-glutamine-glycine tripeptide => L-Glutamate + Glycine + L-Serine in the cytosol. Aminopeptidase, encoded by k141_56_152.
- 2 ATP + L-Glutamine + H2O + Bicarbonate => 2 ADP + Carbamoyl phosphate + L-Glutamate + 2 H+ + Phosphate in the cytosol. Carbamoyl-phosphate synthase (glutamine-hydrolysing), encoded by k141_61_170 and k141_61_171.
- 5-O-(1-Carboxyvinyl)-3-phosphoshikimate => Chorismate + Phosphate in the cytosol. Chorismate synthase, encoded by k141_30_61.
- O-Acetyl-L-serine + L-Homocysteine => Acetate + L-Cystathionine + H+ in the cytosol. Cystathionine gamma-lyase, encoded by k141_43_55.
- 2-Dehydro-3-deoxy-D-arabino-heptonate 7-phosphate => 3-Dehydroquinate + Phosphate in the cytosol. 3-dehydroquinate synthase, encoded by k141_30_62.
- ATP + L-Homoserine => ADP + O-Phospho-L-homoserine + H+ in the cytosol. Homoserine kinase, encoded by k141_4_29.
- 3-Carboxy-2-hydroxy-4-methylpentanoate + NAD+ => (2S)-2-isopropyl-3-oxosuccinate + H+ + NADH in the cytosol. 3-isopropylmalate dehydrogenase, encoded by k141_59_14.
- (2S)-2-isopropyl-3-oxosuccinate + H+ => 4-Methyl-2-oxopentanoate + CO2 in the cytosol. (2S)-2-isopropyl-3-oxosuccinate decarboxylation (spontaneous), no gene assigned.
- L-Histidinol + NAD+ => H+ + L-Histidinal + NADH in the cytosol. L-Histidinol NAD oxidoreductase, encoded by k141_42_42.
- H2O + L-Histidinal + NAD+ => 2 H+ + L-Histidine + NADH in the cytosol. L-Histidinal NAD oxidoreductase, encoded by k141_42_42.
- S-Adenosyl-L-homocysteine + H+ + 5 Methyltetrahydropteroyltri L glutamate C25H36N8O12 <=> S-Adenosyl-L-methionine + Tetrahydropteroyltri L glutamate C24H34N8O12 in the cytosol. 5-methyltetrahydropteroyltriglutamate methyltransferase, encoded by k141_63_49.
- Glyceraldehyde 3-phosphate + L-Glutamine + Alpha-D-Ribose 5-phosphate => L-Glutamate + 3 H2O + H+ + Phosphate + Pyridoxal 5'-phosphate in the cytosol. Pyridoxal-5-phosphate synthase, encoded by k141_33_10 and k141_33_11. MetaNetX MNXR103011.
- Glyceraldehyde 3-phosphate + L-Glutamine + D-Ribulose 5-phosphate => L-Glutamate + 3 H2O + H+ + Phosphate + Pyridoxal 5'-phosphate in the cytosol. Pyridoxal-5-phosphate synthase, encoded by k141_33_10.
- H2O + 1-(5-Phosphoribosyl)-ATP => Diphosphate + 1-(5-Phosphoribosyl)-AMP + H+ in the cytosol. Phosphoribosyl-ATP pyrophosphatase, encoded by k141_10_27.
- 2-Methylbutanoyl-CoA + Phosphate => 2 methylbutanoyl p + CoA in the cytosol. 2 oxobutanoyl coa phosphotransacetylation, encoded by k141_33_185.
- 2 methylbutanoyl p + ADP => 2 methyl butanoic acid + ATP in the cytosol. 2 methylbutanoyl p acyl kinase, encoded by k141_33_184.
- Isovaleryl-CoA + Phosphate => CoA + Isovaleryl phosphate in the cytosol. Isovaleryl coa phosphotransacetylation, encoded by k141_33_185.
- ADP + Isovaleryl phosphate => 3 methylbutanoic acid + ATP in the cytosol. Isovaleryl p acyl kinase, encoded by k141_33_184.
- Isobutyryl-CoA + Phosphate => CoA + Isobutyryl phosphate in the cytosol. Isobutyryl phosphotransacetylase, encoded by k141_33_185.
- ADP + Isobutyryl phosphate => 2 methylpropanoic acid + ATP in the cytosol. Isobutyryl p acyl kinase, encoded by k141_33_184.
- 2 methylpropanoic acid [cytosol] + H+ [cytosol] <=> 2 methylpropanoic acid [extracellular space] + H+ [extracellular space]. 2 methylpropanoic acid transport H symport, no gene assigned.
- H2O + L-Threonine O-3-phosphate <=> Phosphate + L-Threonine in the cytosol. Phospho-threonine phosphatase, encoded by k141_6_15.